One subsystem of all_models_refined (auz107/DS_Lab), a genome-scale metabolic model of Zea mays: 15 reactions and 20 genes.
The model file names no subsystems; reactions are grouped by the subsystem or pathway that their identifiers have in BiGG, VMH, KEGG or MetaCyc, so a group may be only a fragment of its pathway.

reaction | equation | compartment | EC | gene rule | PMID
hydrogen-peroxide:hydrogen-peroxide oxidoreductase | 2 H2O2 -> 2 H2O + Oxygen | compartment p | - | LOC100384368 [GRMZM2G050984] | -
hydrogen-peroxide:hydrogen-peroxide oxidoreductase | 2 H2O2 -> Oxygen + 2 H2O | compartment x | - | - | -
L-glutamate:ferredoxin oxidoreductase (transaminating) | 10 L-Glutamine + 10 2-Oxoglutarate + 7 Reduced ferredoxin -> 20 L-Glutamate + 7 Oxidized ferredoxin | compartment p | - | LOC542369 [GRMZM2G088212] or LOC542369 [GRMZM2G088212] or LOC542369 [GRMZM2G088212] | -
Glycolate:oxygen 2-oxidoreductase | Oxygen + Glycolate -> H2O2 + Glyoxylate | compartment x | - | GRMZM2G101979 | -
isocitrate glyoxylate-lyase (succinate-forming) | Isocitrate -> Glyoxylate + Succinate | compartment x | - | GRMZM2G101979 | -
Formate:NAD+ oxidoreductase | NAD+ + Formate <-> CO2 + NADH | compartment x | - | LOC100383412 [GRMZM2G151169] | -
glycine synthase; glycine cleavage system | NAD+ + Glycine + Tetrahydrofolate <-> H+ + CO2 + NH3 + NADH + 5,10-Methylenetetrahydrofolate | cytosol | - | LOC100281069 [GRMZM2G159587] | -
glycine synthase; glycine cleavage system | NAD+ + Glycine + Tetrahydrofolate <-> CO2 + H+ + NADH + NH3 + 5,10-Methylenetetrahydrofolate | mitochondrion | - | - | -
glycolaldehyde:NAD+ oxidoreductase | H2O + NAD+ + Glycolaldehyde <-> 2 H+ + NADH + Glycolate | cytosol | - | LOC100280420 [GRMZM2G431708] or (LOC100273876 [GRMZM2G041694]) | -
glycolate:acceptor 2-oxidoreductase | Hydrogen-acceptor + Glycolate <-> Hydrogen-donor + Glyoxylate | cytosol | - | LOC100384459 [GRMZM2G099729] and LOC100275594 [GRMZM2G115198] and LOC100274531 [GRMZM2G160752] and AC198353.5_FG004 and GRMZM2G124284 and LOC100285845 [GRMZM2G083745] and LOC100273522 [GRMZM2G037624] and LOC100284053 [GRMZM2G136599] | -
Glyoxylate:oxygen oxidoreductase | H2O + Oxygen + Glyoxylate <-> H+ + H2O2 + Oxalate | cytosol | - | GRMZM2G304362 and LOC100192012 [GRMZM2G323679] | -
2-Phosphoglycolate phosphohydrolase | H2O + 2-Phosphoglycolate -> Orthophosphate + Glycolate | cytosol | - | GRMZM2G454425 | -
D-Ribulose 1,5-bisphosphate oxygenase | Oxygen + D-Ribulose 1,5-bisphosphate -> 3-Phospho-D-glycerate + 2 H+ + 2-Phosphoglycolate | compartment p | - | LOC103645840 [GRMZM2G081886] or LOC103645840 [GRMZM2G081886] or LOC103645840 [GRMZM2G081886] | -
2-Phosphoglycolate phosphohydrolase | H2O + 2-Phosphoglycolate -> Orthophosphate + Glycolate | compartment p | - | LOC100273383 [GRMZM2G025832] | -
Glycolate:NAD+ oxidoreductase | NAD+ + Glycolate <-> H+ + NADH + Glyoxylate | compartment p | - | LOC100384368 [GRMZM2G050984] | -

Genes: LOC100384368, LOC542369, GRMZM2G304362, LOC100192012, GRMZM2G101979, LOC100384459, LOC100275594, LOC100274531, AC198353.5_FG004, GRMZM2G124284, LOC100285845, LOC100273522, LOC100284053, LOC100383412, LOC100281069, LOC100280420, LOC100273876, GRMZM2G454425, LOC100273383, LOC103645840

Subsystem: Glyoxylate and dicarboxylate metabolism